AGORA 1.03 Pseudomonas oleovorans MOIL14HWK12: Benzoate degradation
Organism: Pseudomonas oleovorans MOIL14HWK12
9 reactions and 11 genes.

1. 2-Oxo-2,5-dihydrofuran-5-acetate delta3-delat2-isomerase
   Muconolactone ⇌ 5-Oxo-4,5-dihydrofuran-2-acetate  (cytosol)
   Genes: g.206609.CDS.3985

2. 3-oxoadipate enol-lactone hydrolase, EC 3.1.1.24
   5-Oxo-4,5-dihydrofuran-2-acetate + H2O → 3-Oxoadipate + H+  (cytosol)
   Genes: g.206609.CDS.3213 or g.206609.CDS.1334

3. protocatechuate 3,4-dioxygenase
   Protocatechuate + O2 ⇌ 3-Carboxy-cis,cis-muconate + 2 H+  (cytosol)
   Genes: g.206609.CDS.4589 or g.206609.CDS.4302

4. 2-Carboxy-2,5-dihydro-5-oxofuran-2-acetate lyase (decyclizing)
   2-Carboxy-2,5-dihydro-5-oxofuran-2-acetate ⇌ 3-Carboxy-cis,cis-muconate + H+  (cytosol)
   Genes: g.206609.CDS.3256

5. benzoate 1,2-dioxygenase, EC 1.14.12.10
   benzoate + H+ + NADH + O2 → cis-1,2-dihydroxycyclohexa-3,5-diene-1-carboxylate + NAD+  (cytosol)
   Genes: g.206609.CDS.4405 or g.206609.CDS.4308

6. Benzoate 1,2-dioxygenase, NADP
   benzoate + H+ + NADPH + O2 → cis-1,2-dihydroxycyclohexa-3,5-diene-1-carboxylate + NADP+  (cytosol)
   Genes: g.206609.CDS.4405 or g.206609.CDS.4308

7. catechol 1,2-dioxygenase, EC 1.13.11.1
   Catechol + O2 → cis,cis-Muconate + H+  (cytosol)
   Genes: g.206609.CDS.4180 or g.206609.CDS.4180

8. muconate cycloisomerase, EC 5.5.1.1
   cis,cis-Muconate + H+ ⇌ mucolactone  (cytosol)
   Genes: g.206609.CDS.4464

9. 4-carboxymuconolactone decarboxylase, EC 4.1.1.44
   2-Carboxy-2,5-dihydro-5-oxofuran-2-acetate + H+ → 5-Oxo-4,5-dihydrofuran-2-acetate + CO2  (cytosol)
   Genes: g.206609.CDS.3450

Genes: g.206609.CDS.3985, g.206609.CDS.4589, g.206609.CDS.4302, g.206609.CDS.4405, g.206609.CDS.4308, g.206609.CDS.4180, g.206609.CDS.3450, g.206609.CDS.4464, g.206609.CDS.3213, g.206609.CDS.1334, g.206609.CDS.3256